Terpenoid backbone biosynthesis in Pseudomonas aeruginosa E2
Subsystem of AGORA2 Pseudomonas aeruginosa E2, a genome-scale metabolic model of Pseudomonas aeruginosa E2, version 2.01. It holds 17 reactions and 14 genes.
Reactions are grouped by the subsystem they have in other AGORA2 strains.

reaction | equation | compartment | EC | gene rule | PMID
DXPS: 1-deoxy-D-xylulose 5-phosphate synthase | Glyceraldehyde 3-phosphate + H+ + Pyruvate => CO2 + 1-deoxy-D-xylulose 5-phosphate | cytoplasm | 4.1.3.37 | 1163395.3.868.peg | -
DXPRIr: 1-deoxy-D-xylulose reductoisomerase, reversible | 1-deoxy-D-xylulose 5-phosphate + H+ + NADPH <=> 2-C-methyl-D-erythritol 4-phosphate + NADP+ | cytoplasm | 1.1.1.267 | P998_RS09780 or WP_003113864.1 | -
MEPCT: 2-C-methyl-D-erythritol 4-phosphate cytidylyltransferase | 2-C-methyl-D-erythritol 4-phosphate + CTP + H+ => 4-(cytidine 5-diphospho)-2-C-methyl-D-erythritol + Diphosphate | cytoplasm | 2.7.7.60 | P998_RS09865 or WP_003122146.1 | -
CDPMEK: 4-(cytidine 5-diphospho)-2-C-methyl-D-erythritol kinase | 4-(cytidine 5-diphospho)-2-C-methyl-D-erythritol + ATP => 2-phospho-4-(cytidine 5-diphospho)-2-C-methyl-D-erythritol + ADP + H+ | cytoplasm | 2.7.1.148 | P998_RS33805 | -
MECDPS: 2-C-methyl-D-erythritol 2,4-cyclodiphosphate synthase | 2-phospho-4-(cytidine 5-diphospho)-2-C-methyl-D-erythritol => 2-C-methyl-D-erythritol 2,4-cyclodiphosphate + CMP | cytoplasm | 4.6.1.12 | WP_003098560.1 or P998_RS09895 | -
MECDPDH2: 2C-methyl-D-erythritol 2,4 cyclodiphosphate dehydratase | 2-C-methyl-D-erythritol 2,4-cyclodiphosphate + NADH => 1-hydroxy-2-methyl-2-(E)-butenyl 4-diphosphate + H2O + NAD+ | cytoplasm | 1.17.7.1 | P998_RS08965 | -
DMPPS: 1-hydroxy-2-methyl-2-(E)-butenyl 4-diphosphate reductase (dmpp) | 1-hydroxy-2-methyl-2-(E)-butenyl 4-diphosphate + H+ + NADH => Dimethylallyl diphosphate + H2O + NAD+ | cytoplasm | 1.17.1.2 | P998_RS33220 or WP_003112824.1 | -
DMADPMAT: Dimethylallyl-diphosphate:aspulvinone-E dimethylallyltransferase | Aspulvinone E + 2 Dimethylallyl diphosphate <=> Aspulvinone H + 2 Diphosphate | cytoplasm | - | P998_RS28445 | -
DMPPS2r: 4-hydroxy-3-methylbut-2-enyl diphosphate reductase (NADP), reversible | 1-hydroxy-2-methyl-2-(E)-butenyl 4-diphosphate + H+ + NADPH <=> Dimethylallyl diphosphate + H2O + NADP+ | cytoplasm | 1.17.1.2 | P998_RS33220 or WP_003112824.1 | -
LCNGDMAT: dimethylallyl-diphosphate:leachianone-G 2-dimethylallyltransferase | Dimethylallyl diphosphate + Leachianone G <=> Diphosphate + Sophoraflavanone G | cytoplasm | - | P998_RS26330 | -
IPDPS: 1-hydroxy-2-methyl-2-(E)-butenyl 4-diphosphate reductase (ipdp) | 1-hydroxy-2-methyl-2-(E)-butenyl 4-diphosphate + H+ + NADH => H2O + Isopentenyl diphosphate + NAD+ | cytoplasm | 1.17.1.2 | P998_RS33220 or WP_003112824.1 | -
HETT: all-trans-Heptaprenyltransferase | all-trans-Heptaprenyl diphosphate + Isopentenyl diphosphate => all-trans-Octaprenyl diphosphate + Diphosphate | cytoplasm | 2.5.1.90 | - | -
HEXTT: trans-hexaprenyltranstransferase | all-trans-Hexaprenyl diphosphate + Isopentenyl diphosphate => all-trans-Heptaprenyl diphosphate + Diphosphate | cytoplasm | 2.5.1.30 | - | -
IPFPHS: Hexaprenyl-pyrophosphate-synthase | Farnesyl diphosphate + 3 Isopentenyl diphosphate => all-trans-Hexaprenyl diphosphate + 3 Diphosphate | cytoplasm | 2.5.1.83 | - | -
IPDPS2: isopentenyl-diphosphateNAD(P)+ oxidoreductase | 1-hydroxy-2-methyl-2-(E)-butenyl 4-diphosphate + H+ + NADPH => H2O + Isopentenyl diphosphate + NADP+ | cytoplasm | 1.17.1.2 | P998_RS33220 or WP_003112824.1 | -
PCYSOR: S-prenyl-L-cysteine:oxygen oxidoreductase | H2O + O2 + Prenyl-L-cysteine => L-cysteine + Hydrogen peroxide + Prenal | cytoplasm | - | WP_003146364.1 | -
SDPNPT: solanesyl-diphosphate:4-hydroxybenzoate nonaprenyltransferase | 4-hydroxybenzoate + all-trans-Nonaprenyl diphosphate; solanesyl diphosphate <=> Nonaprenyl-4-hydroxybenzoate + Diphosphate | cytoplasm | - | P998_RS28445 | -